Thiamine metabolism in an organism or community that the file does not name
Subsystem of SRR9219983.asm1 (Gibbons-Lab/2021_microbiome_course_data), a genome-scale metabolic model of an organism or community that the file does not name. It holds 4 reactions and 5 genes.
The model file names no subsystems; reactions are grouped by the subsystem or pathway that their identifiers have in BiGG, VMH, KEGG or MetaCyc, so a group may be only a fragment of its pathway.

1. 4 amino 5 hydroxymethyl 2 methylpyrimidine synthetase
   5-amino-1-(5-phospho-D-ribosyl)imidazole + 2 H+ → 4-Amino-5-hydroxymethyl-2-methylpyrimidine + Glycolaldehyde + Phosphate  (cytosol)
   Genes: k141_75_9

2. Thiamin phosphatase, EC 3.1.3.2
   H2O + Thiamin monophosphate → Phosphate + Thiamin  (cytosol)
   Genes: k141_43_23

3. Thiaminase, EC 3.5.99.2
   H2O + Thiamin → 4-Amino-5-hydroxymethyl-2-methylpyrimidine + 4-Methyl-5-(2-hydroxyethyl)-thiazole + H+  (cytosol)
   Genes: k141_130_5

4. Thiazole synthesis from xylulose
   L-Cysteine + 1-deoxy-D-xylulose + Oxidized ferredoxin + L-Tyrosine → 4-Hydroxy-benzyl alcohol + 4-Methyl-5-(2-hydroxyethyl)-thiazole + CO2 + Reduced ferredoxin + H2O + 2 H+ + Ammonium + Pyruvate  (cytosol)
   Genes: k141_204_31 or k141_204_32